Biotin metabolism - Pseudomonas putida KT2440
KEGG pathway ppu00780
Organism: Pseudomonas putida KT2440 (Prokaryotes > Bacteria > other Gammaproteobacteria > Pseudomonas)
Derived from the reference map by orthology, which does not show that the pathway is active here.
Class: Metabolism > Metabolism of cofactors and vitamins

Biotin (vitamin H or vitamin B7) is the essential cofactor of biotin-dependent carboxylases, such as pyruvate carboxylase and acetyl-CoA carboxylase. Mammals cannot synthesize biotin, while in bacteria, fungi, and plants it is synthesized from pimelate thioester through different pathways. In E. coli and many organisms, pimelate thioester is derived from malonyl-ACP. The pathway starts with the methylation to malonyl-ACP methyl ester, followed by the fatty acid chain elongation cycle to form pimeloyl-ACP methyl ester, which is then demethylated to form pimeloyl-ACP. Pimeloyl-ACP is converted to biotin through the final four steps in the biotin bicyclic ring assembly, which are conserved among biotin-producing organisms. In B. subtilis, biotin is derived from pimeloyl-ACP formed by oxidative cleavage of long-chain acyl-ACPs. Some bacteria synthesize biotin from pimeloyl-CoA derived from pimelate. Biotin is covalently attached to biotin-dependent carboxylase by biotin protein ligase, also known as holocarboxylase synthase in mammals, to form an active holocarboxylase. After degradation of the biotinylated carboxylase into biocytin, it is further degraded by biotinidase to release free biotin, which is recycled in holocarboxylase synthesis. Biotin is catabolized by beta-oxidation of the valeric acid side chain or oxidation of sulfur in the heterocyclic ring.

## Biotin biosynthesis, pimeloyl-ACP/CoA => biotin (module M00123, complete in this genome)
(1) Pimeloyl-[acyl-carrier protein] => 8-Amino-7-oxononanoate. Pimeloyl-[acyl-carrier protein] + L-Alanine <=> 8-Amino-7-oxononanoate + Acyl-carrier protein + CO2 (R10124, EC 2.3.1.47). Catalysed by 8-amino-7-oxononanoate synthase: bioF (PP_0363).
(2) New starting compound: Pimeloyl-CoA => 8-Amino-7-oxononanoate. Pimeloyl-CoA + L-Alanine <=> 8-Amino-7-oxononanoate + CoA + CO2 (R03210, EC 2.3.1.47). Catalysed by 8-amino-7-oxononanoate synthase: bioF.
(3) 8-Amino-7-oxononanoate => 7,8-Diaminononanoate. S-Adenosyl-L-methionine + 8-Amino-7-oxononanoate <=> S-Adenosyl-4-methylthio-2-oxobutanoate + 7,8-Diaminononanoate (R03231, EC 2.6.1.62). Catalysed by adenosylmethionine---8-amino-7-oxononanoate aminotransferase: bioA (PP_4984).
(4) 7,8-Diaminononanoate => Dethiobiotin. ATP + 7,8-Diaminononanoate + CO2 <=> ADP + Orthophosphate + Dethiobiotin (R03182, EC 6.3.3.3). Catalysed by dethiobiotin synthetase: bioD (PP_0366).
(5) Dethiobiotin => Biotin. Dethiobiotin + Sulfur donor + 2 S-Adenosyl-L-methionine + 2 e- + 2 H+ <=> Biotin + 2 L-Methionine + 2 5'-Deoxyadenosine (R01078, EC 2.8.1.6). Catalysed by biotin synthase: bioB (PP_0362).

## Pimeloyl-ACP biosynthesis, BioC-BioH pathway, malonyl-ACP => pimeloyl-ACP (module M00572, partly present)
(1) Malonyl-[acyl-carrier protein] => Malonyl-[acp] methyl ester. S-Adenosyl-L-methionine + Malonyl-[acyl-carrier protein] <=> S-Adenosyl-L-homocysteine + Malonyl-[acp] methyl ester (R09543, EC 2.1.1.197). Catalysed by malonyl-CoA O-methyltransferase: bioC (PP_0365).
(2) Malonyl-[acp] methyl ester => 3-Ketoglutaryl-[acp] methyl ester. Malonyl-[acp] methyl ester + Malonyl-[acyl-carrier protein] <=> 3-Ketoglutaryl-[acp] methyl ester + CO2 + Acyl-carrier protein (R10115, EC 2.3.1.179, 2.3.1.41). Catalysed by 3-oxoacyl-[acyl-carrier-protein] synthase I: fabB (PP_4175); 3-oxoacyl-[acyl-carrier-protein] synthase II: fabF (PP_1916), PP_3303.
(3) 3-Ketoglutaryl-[acp] methyl ester => 3-Hydroxyglutaryl-[acp] methyl ester. 3-Ketoglutaryl-[acp] methyl ester + NADPH + H+ <=> 3-Hydroxyglutaryl-[acp] methyl ester + NADP+ (R10116, EC 1.1.1.100). Catalysed by 3-oxoacyl-[acyl-carrier protein] reductase: PP_0581, PP_1852, fabG (PP_1914), PP_2540, PP_2783.
(4) 3-Hydroxyglutaryl-[acp] methyl ester => Enoylglutaryl-[acp] methyl ester. 3-Hydroxyglutaryl-[acp] methyl ester <=> Enoylglutaryl-[acp] methyl ester + H2O (R10117, EC 4.2.1.59). Catalysed by 3-hydroxyacyl-[acyl-carrier-protein] dehydratase: fabZ (PP_1602).
(5) Enoylglutaryl-[acp] methyl ester => Glutaryl-[acp] methyl ester. Reaction R10118. No gene is listed for this step.
(6) Glutaryl-[acp] methyl ester => 3-Ketopimeloyl-[acp] methyl ester. Glutaryl-[acp] methyl ester + Malonyl-[acyl-carrier protein] <=> 3-Ketopimeloyl-[acp] methyl ester + CO2 + Acyl-carrier protein (R10119, EC 2.3.1.179, 2.3.1.41). Catalysed by 3-oxoacyl-[acyl-carrier-protein] synthase I: fabB; 3-oxoacyl-[acyl-carrier-protein] synthase II: fabF, PP_3303.
(7) 3-Ketopimeloyl-[acp] methyl ester => 3-Hydroxypimeloyl-[acp] methyl ester. 3-Ketopimeloyl-[acp] methyl ester + NADPH + H+ <=> 3-Hydroxypimeloyl-[acp] methyl ester + NADP+ (R10120, EC 1.1.1.100). Catalysed by 3-oxoacyl-[acyl-carrier protein] reductase: PP_0581, PP_1852, fabG, PP_2540, PP_2783.
(8) 3-Hydroxypimeloyl-[acp] methyl ester => Enoylpimeloyl-[acp] methyl ester. 3-Hydroxypimeloyl-[acp] methyl ester <=> Enoylpimeloyl-[acp] methyl ester + H2O (R10121, EC 4.2.1.59). Catalysed by 3-hydroxyacyl-[acyl-carrier-protein] dehydratase: fabZ.
(9) Enoylpimeloyl-[acp] methyl ester => Pimeloyl-[acyl-carrier protein] methyl ester. Reaction R10122. No gene is listed for this step.
(10) Pimeloyl-[acyl-carrier protein] methyl ester => Pimeloyl-[acyl-carrier protein]. Pimeloyl-[acyl-carrier protein] methyl ester + H2O <=> Pimeloyl-[acyl-carrier protein] + Methanol (R09725, EC 3.1.1.85). Catalysed by pimeloyl-[acyl-carrier protein] methyl ester esterase: bioH (PP_0364).

## Further reactions
8-Amino-7-(carboxyamino)nonanoate => Dethiobiotin. 8-Amino-7-(carboxyamino)nonanoate + ATP <=> Dethiobiotin + ADP + Orthophosphate (R12934, EC 6.3.3.3). Catalysed by dethiobiotin synthetase: bioD.
Biotin => Biotinyl-5'-AMP. ATP + Biotin <=> Diphosphate + Biotinyl-5'-AMP (R01074, EC 6.3.4.15). Catalysed by BirA family transcriptional regulator, biotin operon repressor / biotin---[acetyl-CoA-carboxylase] ligase: birA (PP_0437).
Biotinyl-5'-AMP => Holo-[carboxylase]. Biotinyl-5'-AMP + Apo-[carboxylase] <=> AMP + Holo-[carboxylase] (R05145, EC 6.3.4.15). Catalysed by BirA family transcriptional regulator, biotin operon repressor / biotin---[acetyl-CoA-carboxylase] ligase: birA.

## Modules complete in this genome
Biotin biosynthesis, pimeloyl-ACP/CoA => biotin (M00123)
